# Microbial metabolism in diverse environments - Mycobacterium noviomagense (part 1 of 2)
KEGG pathway mnv01120
Organism: Mycobacterium noviomagense (Prokaryotes > Bacteria > Actinomycetota > Mycobacterium)
Projected from a reference pathway through KEGG orthologs, so not all of it need apply to this organism.
Only part of this genome's gene assignments is listed here.
Class: Pathway map

[Pentose phosphate pathway (Pentose phosphate cycle) (module M00004, complete in this genome)]
1) beta-D-Glucose 6-phosphate <=> D-Glucono-1,5-lactone 6-phosphate. beta-D-Glucose 6-phosphate + NADP+ <=> D-Glucono-1,5-lactone 6-phosphate + NADPH + H+ (R02736, EC 1.1.1.363, 1.1.1.49). Catalysed by glucose-6-phosphate 1-dehydrogenase: zwf1 (MNVI_05980), zwf (MNVI_36910), zwf2 (MNVI_37360). Alternatively: beta-D-Glucose 6-phosphate + NAD+ <=> D-Glucono-1,5-lactone 6-phosphate + NADH + H+ (R10907, EC 1.1.1.363). Catalysed by glucose-6-phosphate 1-dehydrogenase: zwf1, zwf, zwf2.
2) D-Glucono-1,5-lactone 6-phosphate <=> 6-Phospho-D-gluconate. D-Glucono-1,5-lactone 6-phosphate + H2O <=> 6-Phospho-D-gluconate (R02035, EC 3.1.1.31). Catalysed by 6-phosphogluconolactonase: pgl (MNVI_37340).
3) 6-Phospho-D-gluconate <=> D-Ribulose 5-phosphate. 6-Phospho-D-gluconate + NADP+ <=> D-Ribulose 5-phosphate + CO2 + NADPH + H+ (R01528, EC 1.1.1.44). Catalysed by 6-phosphogluconate dehydrogenase: gnd2 (MNVI_05970), gnd1 (MNVI_40870). Alternatively: 6-Phospho-D-gluconate + NAD+ <=> D-Ribulose 5-phosphate + CO2 + NADH + H+ (R10221, EC 1.1.1.343). Catalysed by 6-phosphogluconate dehydrogenase: gnd2, gnd1.
4) D-Ribulose 5-phosphate <=> D-Xylulose 5-phosphate (R01529, EC 5.1.3.1). Catalysed by ribulose-phosphate 3-epimerase: rpe (MNVI_37110).
5) From the product of step 3: D-Ribulose 5-phosphate <=> D-Ribose 5-phosphate. D-Ribose 5-phosphate <=> D-Ribulose 5-phosphate (R01056, EC 5.3.1.6). Catalysed by ribose 5-phosphate isomerase B: rpiB (MNVI_01800).
6) D-Ribose 5-phosphate + D-Xylulose 5-phosphate <=> Sedoheptulose 7-phosphate + D-Glyceraldehyde 3-phosphate. Sedoheptulose 7-phosphate + D-Glyceraldehyde 3-phosphate <=> D-Ribose 5-phosphate + D-Xylulose 5-phosphate (R01641, EC 2.2.1.1). Catalysed by transketolase: tkt (MNVI_37380).
7) Sedoheptulose 7-phosphate + D-Glyceraldehyde 3-phosphate <=> D-Erythrose 4-phosphate + D-Fructose 6-phosphate (R08575, EC 2.2.1.2). Catalysed by transaldolase: tal (MNVI_37370).
8) D-Erythrose 4-phosphate + D-Xylulose 5-phosphate <=> D-Fructose 6-phosphate + D-Glyceraldehyde 3-phosphate. D-Fructose 6-phosphate + D-Glyceraldehyde 3-phosphate <=> D-Erythrose 4-phosphate + D-Xylulose 5-phosphate (R01067, EC 2.2.1.1). Catalysed by transketolase: tkt.
9) D-Fructose 6-phosphate <=> alpha-D-Glucose 6-phosphate. alpha-D-Glucose 6-phosphate <=> D-Fructose 6-phosphate (R13199, EC 5.3.1.9). Catalysed by glucose-6-phosphate isomerase: pgi (MNVI_08000).
10) alpha-D-Glucose 6-phosphate <=> beta-D-Glucose 6-phosphate (R02739, EC 5.3.1.9). Catalysed by glucose-6-phosphate isomerase: pgi.

[Assimilatory sulfate reduction, sulfate => H2S (module M00176, complete in this genome)]
1) Sulfate <=> Adenylyl sulfate. ATP + Sulfate <=> Diphosphate + Adenylyl sulfate (R00529, EC 2.7.7.4). Catalysed by sulfate adenylyltransferase subunit 2: cysD (MNVI_04130), MNVI_21610.
2) Adenylyl sulfate <=> 3'-Phosphoadenylyl sulfate. Reaction R00509.
3) 3'-Phosphoadenylyl sulfate <=> Sulfite. Thioredoxin + 3'-Phosphoadenylyl sulfate <=> Thioredoxin disulfide + Sulfite + Adenosine 3',5'-bisphosphate (R02021, EC 1.8.4.8). Catalysed by phosphoadenosine phosphosulfate reductase: cysH_1 (MNVI_00960), cysH_2 (MNVI_38680).
4) Sulfite <=> Hydrogen sulfide. Hydrogen sulfide + 6 Oxidized ferredoxin + 3 H2O <=> Sulfite + 6 Reduced ferredoxin + 6 H+ (R00859, EC 1.8.7.1). Catalysed by sulfite reductase (ferredoxin): sir_1 (MNVI_00950), sir_2 (MNVI_38690).

[Dissimilatory nitrate reduction, nitrate => ammonia (module M00530, complete in this genome)]
1) Nitrate <=> Nitrite. Nitrite + Acceptor + H2O <=> Nitrate + Reduced acceptor (R00798, EC 1.7.99.-). Catalysed by nitrate reductase / nitrite oxidoreductase, alpha subunit: narG (MNVI_05310); nitrate reductase / nitrite oxidoreductase, beta subunit: narH (MNVI_05300); nitrate reductase gamma subunit: narI (MNVI_05280). Alternatively: Nitrate + Hydroquinone <=> Nitrite + Quinone + H2O (R09497, EC 1.7.5.1). Catalysed by nitrate reductase / nitrite oxidoreductase, alpha subunit: narG; nitrate reductase / nitrite oxidoreductase, beta subunit: narH; nitrate reductase gamma subunit: narI.
2) Nitrite <=> Ammonia. Ammonia + 3 NAD+ + 2 H2O <=> Nitrite + 3 NADH + 3 H+ (R00787, EC 1.7.1.15). Catalysed by nitrite reductase (NADH) large subunit: nirB (MNVI_20110); nitrite reductase (NADH) small subunit: nirD (MNVI_20120).

[Phosphate acetyltransferase-acetate kinase pathway, acetyl-CoA => acetate (module M00579, complete in this genome)]
1) Acetyl-CoA <=> Acetyl phosphate. Acetyl-CoA + Orthophosphate <=> CoA + Acetyl phosphate (R00230, EC 2.3.1.8). Catalysed by phosphate acetyltransferase: pta (MNVI_21850).
2) Acetyl phosphate <=> Acetate. ATP + Acetate <=> ADP + Acetyl phosphate (R00315, EC 2.7.2.1). Catalysed by acetate kinase: ackA (MNVI_21860).

[CAM (Crassulacean acid metabolism), dark (module M00168, complete in this genome)]
1) Phosphoenolpyruvate + CO2 <=> Oxaloacetate. Orthophosphate + Oxaloacetate <=> H2O + Phosphoenolpyruvate + CO2 (R00345, EC 4.1.1.31). Catalysed by phosphoenolpyruvate carboxylase: ppc (MNVI_37320).
2) Oxaloacetate <=> (S)-Malate. (S)-Malate + NAD+ <=> Oxaloacetate + NADH + H+ (R00342, EC 1.1.1.37). Catalysed by malate dehydrogenase: mdh (MNVI_04690).

[Reductive citrate cycle (Arnon-Buchanan cycle) (module M00173, partly present)]
1) Acetyl-CoA <=> Pyruvate. 2 Reduced ferredoxin + Acetyl-CoA + CO2 + 2 H+ <=> 2 Oxidized ferredoxin + Pyruvate + CoA (R01196, EC 1.2.7.11). Catalysed by 2-oxoglutarate/2-oxoacid ferredoxin oxidoreductase subunit alpha: MNVI_01700; 2-oxoglutarate/2-oxoacid ferredoxin oxidoreductase subunit beta: korB (MNVI_01690).
2) Pyruvate <=> Phosphoenolpyruvate. ATP + Pyruvate + H2O <=> AMP + Phosphoenolpyruvate + Orthophosphate (R00199, EC 2.7.9.2). Catalysed by pyruvate, water dikinase: MNVI_35830. Alternatively: ATP + Pyruvate + Orthophosphate <=> AMP + Phosphoenolpyruvate + Diphosphate (R00206, EC 2.7.9.1). Catalysed by pyruvate, orthophosphate dikinase: ppdK (MNVI_05850).
3) Phosphoenolpyruvate <=> Oxaloacetate. Reaction R00345 (ppc), as in step 1 of module M00168.
4) Oxaloacetate <=> (S)-Malate. Reaction R00342 (mdh), as in step 2 of module M00168.
5) (S)-Malate <=> Fumarate. (S)-Malate <=> Fumarate + H2O (R01082, EC 4.2.1.2). Catalysed by fumarate hydratase, class II: fumC (MNVI_06220).
6) Fumarate <=> Succinate. Quinone + Succinate <=> Hydroquinone + Fumarate (R02164, EC 1.3.5.1). Catalysed by succinate dehydrogenase flavoprotein subunit: MNVI_20080, sdhA (MNVI_27360); succinate dehydrogenase iron-sulfur subunit: MNVI_20070, sdhB (MNVI_27350); succinate dehydrogenase cytochrome b subunit: MNVI_27380; succinate dehydrogenase membrane anchor subunit: sdhD (MNVI_27370).
7) Succinate <=> Succinyl-CoA. ATP + Succinate + CoA <=> ADP + Orthophosphate + Succinyl-CoA (R00405, EC 6.2.1.5). Catalysed by succinyl-CoA synthetase alpha subunit: sucD (MNVI_07930); succinyl-CoA synthetase beta subunit: sucC (MNVI_07940).
8) Succinyl-CoA <=> 2-Oxoglutarate. 2 Reduced ferredoxin + Succinyl-CoA + CO2 + 2 H+ <=> 2 Oxidized ferredoxin + 2-Oxoglutarate + CoA (R01197, EC 1.2.7.11, 1.2.7.3). Catalysed by 2-oxoglutarate/2-oxoacid ferredoxin oxidoreductase subunit alpha: MNVI_01700; 2-oxoglutarate/2-oxoacid ferredoxin oxidoreductase subunit beta: korB.
9) 2-Oxoglutarate <=> Isocitrate. Isocitrate + NADP+ <=> 2-Oxoglutarate + CO2 + NADPH + H+ (R00267, EC 1.1.1.42). Catalysed by isocitrate dehydrogenase: icd2 (MNVI_27190), icd (MNVI_27200).
10) Isocitrate <=> cis-Aconitate. Isocitrate <=> cis-Aconitate + H2O (R01900, EC 4.2.1.3). Catalysed by aconitate hydratase A / 2-methylisocitrate dehydratase: MNVI_37060, acn (MNVI_37700).
11) cis-Aconitate <=> Citrate. Citrate <=> cis-Aconitate + H2O (R01325, EC 4.2.1.3). Catalysed by aconitate hydratase A / 2-methylisocitrate dehydratase: MNVI_37060, acn.
12) Citrate <=> (3S)-Citryl-CoA. Reaction R01322.
13) (3S)-Citryl-CoA <=> Oxaloacetate + Acetyl-CoA. Reaction R00354.

[Reductive pentose phosphate cycle (Calvin cycle) (module M00165, partly present)]
1) CO2 + D-Ribulose 1,5-bisphosphate <=> 3-Phospho-D-glycerate. Reaction R00024.
2) 3-Phospho-D-glycerate <=> 3-Phospho-D-glyceroyl phosphate. ATP + 3-Phospho-D-glycerate <=> ADP + 3-Phospho-D-glyceroyl phosphate (R01512, EC 2.7.2.3). Catalysed by phosphoglycerate kinase: pgk (MNVI_37270).
3) 3-Phospho-D-glyceroyl phosphate <=> D-Glyceraldehyde 3-phosphate. D-Glyceraldehyde 3-phosphate + Orthophosphate + NAD+ <=> 3-Phospho-D-glyceroyl phosphate + NADH + H+ (R01061, EC 1.2.1.12). Catalysed by glyceraldehyde 3-phosphate dehydrogenase (phosphorylating): gap (MNVI_37260).
4) D-Glyceraldehyde 3-phosphate <=> Glycerone phosphate (R01015, EC 5.3.1.1). Catalysed by triosephosphate isomerase (TIM): tpiA (MNVI_37280).
5) D-Glyceraldehyde 3-phosphate + Glycerone phosphate <=> D-Fructose 1,6-bisphosphate. D-Fructose 1,6-bisphosphate <=> Glycerone phosphate + D-Glyceraldehyde 3-phosphate (R01068, EC 4.1.2.13). Catalysed by fructose-bisphosphate aldolase, class I: fda (MNVI_10940); fructose-bisphosphate aldolase, class II: fba (MNVI_21420).
6) D-Fructose 1,6-bisphosphate <=> D-Fructose 6-phosphate. D-Fructose 1,6-bisphosphate + H2O <=> D-Fructose 6-phosphate + Orthophosphate (R00762, EC 3.1.3.11). Catalysed by fructose-1,6-bisphosphatase II: glpX (MNVI_06210).
7) D-Fructose 6-phosphate + D-Glyceraldehyde 3-phosphate <=> D-Erythrose 4-phosphate + D-Xylulose 5-phosphate. Reaction R01067 (tkt), as in step 8 of module M00004.
8) D-Erythrose 4-phosphate + Glycerone phosphate <=> Sedoheptulose 1,7-bisphosphate. Sedoheptulose 1,7-bisphosphate <=> Glycerone phosphate + D-Erythrose 4-phosphate (R01829, EC 4.1.2.13). Catalysed by fructose-bisphosphate aldolase, class I: fda; fructose-bisphosphate aldolase, class II: fba.
9) From the product of step 7: D-Erythrose 4-phosphate + D-Fructose 6-phosphate <=> Sedoheptulose 7-phosphate + D-Glyceraldehyde 3-phosphate. Reaction R08575 (tal), as in step 7 of module M00004.
10) From the product of step 8: Sedoheptulose 1,7-bisphosphate <=> Sedoheptulose 7-phosphate. Reaction R01845.
11) Sedoheptulose 7-phosphate + D-Glyceraldehyde 3-phosphate <=> D-Ribose 5-phosphate + D-Xylulose 5-phosphate. Reaction R01641 (tkt), as in step 6 of module M00004.
12) D-Ribose 5-phosphate <=> D-Ribulose 5-phosphate. Reaction R01056 (rpiB), as in step 5 of module M00004.
13) From the product of step 11: D-Xylulose 5-phosphate <=> D-Ribulose 5-phosphate. Reaction R01529 (rpe), as in step 4 of module M00004.
14) D-Ribulose 5-phosphate <=> D-Ribulose 1,5-bisphosphate. Reaction R01523.

[F420 biosynthesis, archaea (module M00378, partly present)]
1) 5-Amino-6-(1-D-ribitylamino)uracil <=> 5-Amino-5-(4-hydroxybenzyl)-6-(D-ribitylimino)-5,6-dihydrouracil. 5-Amino-6-(1-D-ribitylamino)uracil + L-Tyrosine + S-Adenosyl-L-methionine <=> 5-Amino-5-(4-hydroxybenzyl)-6-(D-ribitylimino)-5,6-dihydrouracil + Iminoglycine + L-Methionine + 5'-Deoxyadenosine (R12161, EC 2.5.1.147). Catalysed by FO synthase: fbiC (MNVI_05210).
2) 5-Amino-5-(4-hydroxybenzyl)-6-(D-ribitylimino)-5,6-dihydrouracil <=> 7,8-Didemethyl-8-hydroxy-5-deazariboflavin. 5-Amino-5-(4-hydroxybenzyl)-6-(D-ribitylimino)-5,6-dihydrouracil + S-Adenosyl-L-methionine <=> 7,8-Didemethyl-8-hydroxy-5-deazariboflavin + Ammonia + L-Methionine + 5'-Deoxyadenosine (R12162, EC 4.3.1.32). Catalysed by FO synthase: fbiC.
3) New starting compound: (2S)-2-Phospholactate <=> (2S)-Lactyl-2-diphospho-5'-guanosine. (2S)-2-Phospholactate + GTP <=> (2S)-Lactyl-2-diphospho-5'-guanosine + Diphosphate (R09397, EC 2.7.7.68). Catalysed by 2-phospho-L-lactate/phosphoenolpyruvate guanylyltransferase: cofC (MNVI_31490).
4) (2S)-Lactyl-2-diphospho-5'-guanosine + 7,8-Didemethyl-8-hydroxy-5-deazariboflavin <=> Coenzyme F420-0. 7,8-Didemethyl-8-hydroxy-5-deazariboflavin + (2S)-Lactyl-2-diphospho-5'-guanosine <=> Coenzyme F420-0 + GMP (R09398, EC 2.7.8.28). Catalysed by LPPG:FO 2-phospho-L-lactate transferase: cofD (MNVI_28180).
5) Coenzyme F420-0 <=> Coenzyme F420-1. Coenzyme F420-0 + GTP + L-Glutamate <=> Coenzyme F420-1 + GDP + Orthophosphate (R09399, EC 6.3.2.31). Catalysed by dehydro coenzyme F420 reductase / coenzyme F420-0:L-glutamate ligase / coenzyme F420-1:gamma-L-glutamate ligase: fbiB (MNVI_28170).
6) Coenzyme F420-1 <=> Coenzyme F420. Coenzyme F420-1 + GTP + L-Glutamate <=> Coenzyme F420 + GDP + Orthophosphate (R09400, EC 6.3.2.34). Catalysed by dehydro coenzyme F420 reductase / coenzyme F420-0:L-glutamate ligase / coenzyme F420-1:gamma-L-glutamate ligase: fbiB.

[Methylcitrate cycle (module M00982, partly present)]
1) Oxaloacetate + Propanoyl-CoA <=> 2-Methylcitrate. Reaction R00931.
2) 2-Methylcitrate <=> 2-Methyl-trans-aconitate. Reaction R11263.
3) 2-Methyl-trans-aconitate <=> (Z)-But-2-ene-1,2,3-tricarboxylate. Reaction R11264.
4) (Z)-But-2-ene-1,2,3-tricarboxylate <=> (2S,3R)-3-Hydroxybutane-1,2,3-tricarboxylate. (2S,3R)-3-Hydroxybutane-1,2,3-tricarboxylate <=> (Z)-But-2-ene-1,2,3-tricarboxylate + H2O (R04425, EC 4.2.1.99). Catalysed by aconitate hydratase A / 2-methylisocitrate dehydratase: MNVI_37060, acn.
5) (2S,3R)-3-Hydroxybutane-1,2,3-tricarboxylate <=> Succinate. (2S,3R)-3-Hydroxybutane-1,2,3-tricarboxylate <=> Pyruvate + Succinate (R00409, EC 4.1.3.30). Catalysed by isocitrate/methylisocitrate lyase: icl (MNVI_22700), aceA (MNVI_42090).
6) Succinate <=> Fumarate. Reaction R02164 (MNVI_20080, sdhA, MNVI_20070, sdhB, MNVI_27380, sdhD), as in step 6 of module M00173.
7) Fumarate <=> (S)-Malate. Reaction R01082 (fumC), as in step 5 of module M00173.
8) (S)-Malate <=> Oxaloacetate. Reaction R00342 (mdh), as in step 2 of module M00168. Alternatively: (S)-Malate + Quinone <=> Oxaloacetate + Hydroquinone (R00361, EC 1.1.5.4). Catalysed by malate dehydrogenase (quinone): mqo (MNVI_32700).

[Further reactions]
Acetyl-CoA <=> Malonyl-CoA. ATP + Acetyl-CoA + HCO3- <=> ADP + Orthophosphate + Malonyl-CoA (R00742, EC 6.4.1.2). Catalysed by acetyl-CoA carboxylase biotin carboxyl carrier protein: MNVI_28600; acetyl-CoA/propionyl-CoA/long-chain acyl-CoA carboxylase, biotin carboxylase, biotin carboxyl carrier protein: accA3 (MNVI_27890); acetyl-CoA/propionyl-CoA carboxylase carboxyl transferase subunit: accD6 (MNVI_45170).
3-Hydroxypropionyl-CoA <=> Propenoyl-CoA. 3-Hydroxypropionyl-CoA <=> Propenoyl-CoA + H2O (R03045, EC 4.2.1.17). Catalysed by enoyl-CoA hydratase: echA14 (MNVI_02130), echA8 (MNVI_06500), echA17 (MNVI_30710), echA12 (MNVI_37670); 3-hydroxyacyl-CoA dehydrogenase / enoyl-CoA hydratase / 3-hydroxybutyryl-CoA epimerase: fadB (MNVI_08950).
Propanoyl-CoA <=> (S)-Methylmalonyl-CoA. ATP + Propanoyl-CoA + HCO3- <=> ADP + Orthophosphate + (S)-Methylmalonyl-CoA (R01859, EC 6.4.1.3). Catalysed by acetyl-CoA/propionyl-CoA/long-chain acyl-CoA carboxylase, biotin carboxylase, biotin carboxyl carrier protein: accA3; acetyl-CoA/propionyl-CoA carboxylase carboxyl transferase subunit: accD6.
(S)-Methylmalonyl-CoA <=> (R)-Methylmalonyl-CoA. (R)-Methylmalonyl-CoA <=> (S)-Methylmalonyl-CoA (R02765, EC 5.1.99.1). Catalysed by methylmalonyl-CoA/ethylmalonyl-CoA epimerase: mce (MNVI_03690).
(R)-Methylmalonyl-CoA <=> Succinyl-CoA (R00833, EC 5.4.99.2). Catalysed by methylmalonyl-CoA mutase: mutA (MNVI_37900), mutB (MNVI_37910); methylmalonyl-CoA mutase, C-terminal domain: MNVI_10390.
Crotonoyl-CoA <=> (S)-3-Hydroxybutanoyl-CoA. (S)-3-Hydroxybutanoyl-CoA <=> Crotonoyl-CoA + H2O (R03026, EC 4.2.1.17). Catalysed by enoyl-CoA hydratase: echA14, echA8, echA17, echA12; 3-hydroxyacyl-CoA dehydrogenase / enoyl-CoA hydratase / 3-hydroxybutyryl-CoA epimerase: fadB.
(S)-3-Hydroxybutanoyl-CoA <=> Acetoacetyl-CoA. (S)-3-Hydroxybutanoyl-CoA + NAD+ <=> Acetoacetyl-CoA + NADH + H+ (R01975, EC 1.1.1.35). Catalysed by 3-hydroxyacyl-CoA dehydrogenase / enoyl-CoA hydratase / 3-hydroxybutyryl-CoA epimerase: fadB.
Acetoacetyl-CoA <=> Acetyl-CoA. 2 Acetyl-CoA <=> CoA + Acetoacetyl-CoA (R00238, EC 2.3.1.16, 2.3.1.9). Catalysed by acetyl-CoA C-acetyltransferase: MNVI_03110, fadA3 (MNVI_06470), MNVI_07920, atoB (MNVI_10280), ltp3 (MNVI_12060), fadA5 (MNVI_12280), fadA2 (MNVI_20030), MNVI_41040; acetyl-CoA acyltransferase: MNVI_09750, MNVI_12380.
4-Hydroxy-2-oxopentanoate <=> Pyruvate + Acetaldehyde. Acetaldehyde + Pyruvate <=> 4-Hydroxy-2-oxopentanoate (R00750, EC 4.1.3.39). Catalysed by 4-hydroxy 2-oxovalerate aldolase: bphI-2 (MNVI_12160).
(2S)-Ethylmalonyl-CoA <=> (2R)-Ethylmalonyl-CoA (R09979, EC 5.1.99.1). Catalysed by methylmalonyl-CoA/ethylmalonyl-CoA epimerase: mce.
Oxaloacetate + Acetyl-CoA <=> Citrate. Citrate + CoA <=> Acetyl-CoA + H2O + Oxaloacetate (R00351, EC 2.3.3.1). Catalysed by citrate synthase: gltA2 (MNVI_08570), citA (MNVI_08610).
Isocitrate <=> Oxalosuccinate. Isocitrate + NADP+ <=> Oxalosuccinate + NADPH + H+ (R01899, EC 1.1.1.42). Catalysed by isocitrate dehydrogenase: icd2, icd.
Oxalosuccinate <=> 2-Oxoglutarate. Oxalosuccinate <=> 2-Oxoglutarate + CO2 (R00268, EC 1.1.1.42). Catalysed by isocitrate dehydrogenase: icd2, icd.
2-Oxoglutarate <=> L-Glutamate. L-Glutamate + NADP+ + H2O <=> 2-Oxoglutarate + Ammonia + NADPH + H+ (R00248, EC 1.4.1.13). Catalysed by glutamate synthase (NADPH) large chain: gltB (MNVI_16470); glutamate synthase (NADPH) small chain: gltD (MNVI_16460).
5-Aminopentanoate <=> 5-Oxopentanoate. 5-Aminopentanoate + 2-Oxoglutarate <=> 5-Oxopentanoate + L-Glutamate (R02274, EC 2.6.1.48). Catalysed by 4-aminobutyrate aminotransferase / (S)-3-amino-2-methylpropionate transaminase / 5-aminovalerate transaminase: gabT (MNVI_36180).
5-Oxopentanoate <=> Glutarate. 5-Oxopentanoate + NAD+ + H2O <=> Glutarate + NADH + H+ (R02401, EC 1.2.1.20). Catalysed by succinate-semialdehyde dehydrogenase / glutarate-semialdehyde dehydrogenase: gabD1 (MNVI_19790), gabD2_1 (MNVI_19830).
Glutaryl-CoA <=> Crotonoyl-CoA. Glutaryl-CoA + Electron-transferring flavoprotein <=> Crotonoyl-CoA + Reduced electron-transferring flavoprotein + CO2 (R02488, EC 1.3.8.6). Catalysed by glutaryl-CoA dehydrogenase: fadE7 (MNVI_21750).
L-2-Aminoadipate 6-semialdehyde <=> L-2-Aminoadipate (R13037). Catalysed by L-aminoadipate-semialdehyde dehydrogenase: pcd (MNVI_27750).
Glycine <=> L-Serine. 5,10-Methylenetetrahydrofolate + Glycine + H2O <=> Tetrahydrofolate + L-Serine (R00945, EC 2.1.2.1). Catalysed by glycine hydroxymethyltransferase: glyA1 (MNVI_06260), glyA (MNVI_06270).
2-Phospho-D-glycerate <=> Phosphoenolpyruvate. 2-Phospho-D-glycerate <=> Phosphoenolpyruvate + H2O (R00658, EC 4.2.1.11). Catalysed by enolase 1/2/3: eno (MNVI_06840).
trans-Cinnamate <=> cis-3-(3-Carboxyethenyl)-3,5-cyclohexadiene-1,2-diol. trans-Cinnamate + Oxygen + NADH + H+ <=> cis-3-(3-Carboxyethenyl)-3,5-cyclohexadiene-1,2-diol + NAD+ (R06783, EC 1.14.12.19). Catalysed by 3-phenylpropionate/trans-cinnamate dioxygenase ferredoxin reductase component: MNVI_41050.
trans-3-Hydroxycinnamate <=> trans-2,3-Dihydroxycinnamate. trans-3-Hydroxycinnamate + Oxygen + NADH + H+ <=> trans-2,3-Dihydroxycinnamate + H2O + NAD+ (R06787, EC 1.14.13.127). Catalysed by 3-(3-hydroxy-phenyl)propionate hydroxylase: mhpA_1 (MNVI_10150), mhpA_2 (MNVI_29820).
trans-2,3-Dihydroxycinnamate <=> 2-Hydroxy-6-ketononatrienedioate. trans-2,3-Dihydroxycinnamate + Oxygen <=> 2-Hydroxy-6-ketononatrienedioate (R06788, EC 1.13.11.16). Catalysed by 2,3-dihydroxyphenylpropionate 1,2-dioxygenase: mhpB (MNVI_10140).
5-Carboxy-2-pentenoyl-CoA <=> (3S)-3-Hydroxyadipyl-CoA. 5-Carboxy-2-pentenoyl-CoA + H2O <=> (3S)-3-Hydroxyadipyl-CoA (R06942, EC 4.2.1.17). Catalysed by enoyl-CoA hydratase: echA14, echA8, echA17, echA12; 3-hydroxyacyl-CoA dehydrogenase / enoyl-CoA hydratase / 3-hydroxybutyryl-CoA epimerase: fadB.
(3S)-3-Hydroxyadipyl-CoA <=> 3-Oxoadipyl-CoA. (3S)-3-Hydroxyadipyl-CoA + NAD+ <=> 3-Oxoadipyl-CoA + NADH + H+ (R06941, EC 1.1.1.157, 1.1.1.35). Catalysed by 3-hydroxybutyryl-CoA dehydrogenase: fadB2 (MNVI_22710); 3-hydroxyacyl-CoA dehydrogenase / enoyl-CoA hydratase / 3-hydroxybutyryl-CoA epimerase: fadB.
3-Oxoadipyl-CoA <=> Succinyl-CoA. Succinyl-CoA + Acetyl-CoA <=> CoA + 3-Oxoadipyl-CoA (R00829, EC 2.3.1.16). Catalysed by acetyl-CoA acyltransferase: MNVI_09750, MNVI_12380.
10-Formyltetrahydrofolate <=> 5,10-Methenyltetrahydrofolate. 5,10-Methenyltetrahydrofolate + H2O <=> 10-Formyltetrahydrofolate + H+ (R01655, EC 3.5.4.9). Catalysed by methylenetetrahydrofolate dehydrogenase (NADP+) / methenyltetrahydrofolate cyclohydrolase: folD (MNVI_27050).
5,10-Methenyltetrahydrofolate <=> 5,10-Methylenetetrahydrofolate. 5,10-Methylenetetrahydrofolate + NADP+ <=> 5,10-Methenyltetrahydrofolate + NADPH (R01220, EC 1.5.1.5). Catalysed by methylenetetrahydrofolate dehydrogenase (NADP+) / methenyltetrahydrofolate cyclohydrolase: folD.
(2R)-3-Sulfolactate <=> 3-Sulfopyruvate. (2R)-3-Sulfolactate + NAD+ <=> 3-Sulfopyruvate + NADH + H+ (R07136, EC 1.1.1.37). Catalysed by malate dehydrogenase: mdh.
L-Aspartate <=> 4-Phospho-L-aspartate. ATP + L-Aspartate <=> ADP + 4-Phospho-L-aspartate (R00480, EC 2.7.2.4). Catalysed by aspartate kinase: ask (MNVI_14120).
4-Phospho-L-aspartate <=> L-Aspartate 4-semialdehyde. L-Aspartate 4-semialdehyde + Orthophosphate + NADP+ <=> 4-Phospho-L-aspartate + NADPH + H+ (R02291, EC 1.2.1.11). Catalysed by aspartate-semialdehyde dehydrogenase: asd (MNVI_14110).
3-Oxopropanoate <=> Acetyl-CoA. 3-Oxopropanoate + CoA + NAD+ <=> Acetyl-CoA + CO2 + NADH + H+ (R00705, EC 1.2.1.18, 1.2.1.27). Catalysed by malonate-semialdehyde dehydrogenase (acetylating) / methylmalonate-semialdehyde dehydrogenase: mmsA (MNVI_26020).
3-Oxopropanoate <=> Acetyl-CoA. 3-Oxopropanoate + CoA + NADP+ <=> Acetyl-CoA + CO2 + NADPH + H+ (R00706, EC 1.2.1.18). Catalysed by malonate-semialdehyde dehydrogenase (acetylating) / methylmalonate-semialdehyde dehydrogenase: mmsA.
D-Fructose 6-phosphate <=> D-Fructose 1,6-bisphosphate. ATP + D-Fructose 6-phosphate <=> ADP + D-Fructose 1,6-bisphosphate (R00756, EC 2.7.1.11). Catalysed by 6-phosphofructokinase 2: pfkB (MNVI_35510); ATP-dependent phosphofructokinase / diphosphate-dependent phosphofructokinase: pfkA (MNVI_31080).
Acetaldehyde <=> Acetate. Acetaldehyde + NAD+ + H2O <=> Acetate + NADH + H+ (R00710, EC 1.2.1.3). Catalysed by aldehyde dehydrogenase (NAD+): MNVI_02420, MNVI_09420, aldA (MNVI_11260), MNVI_17930, MNVI_18500, MNVI_19690, MNVI_29360.
Acetaldehyde <=> Acetate. Acetaldehyde + NADP+ + H2O <=> Acetate + NADPH + H+ (R00711, EC 1.2.1.-). Catalysed by aldehyde dehydrogenase: MNVI_22540.
Glycolate <=> Glyoxylate. Glycolate + Oxygen <=> Glyoxylate + Hydrogen peroxide (R00475, EC 1.1.3.15). Catalysed by glycolate dehydrogenase FAD-linked subunit: MNVI_04520.
Glycolate <=> Glyoxylate. Glycolate + Acceptor <=> Glyoxylate + Reduced acceptor (R00476, EC 1.1.99.14). Catalysed by glycolate dehydrogenase FAD-linked subunit: MNVI_04520.
(S)-Malate <=> Glyoxylate. (S)-Malate + CoA <=> Acetyl-CoA + H2O + Glyoxylate (R00472, EC 2.3.3.9). Catalysed by malate synthase: glcB (MNVI_40820).
Pyruvate <=> Phosphoenolpyruvate. ATP + Pyruvate <=> ADP + Phosphoenolpyruvate (R00200, EC 2.7.1.40). Catalysed by pyruvate kinase: pyk (MNVI_38780).
Phosphoenolpyruvate <=> Enolpyruvoyl-2-diphospho-5'-guanosine. Phosphoenolpyruvate + GTP <=> Enolpyruvoyl-2-diphospho-5'-guanosine + Diphosphate (R12646, EC 2.7.7.105). Catalysed by 2-phospho-L-lactate/phosphoenolpyruvate guanylyltransferase: cofC.
Enolpyruvoyl-2-diphospho-5'-guanosine + 7,8-Didemethyl-8-hydroxy-5-deazariboflavin <=> Dehydro coenzyme F420-0. Enolpyruvoyl-2-diphospho-5'-guanosine + 7,8-Didemethyl-8-hydroxy-5-deazariboflavin <=> GMP + Dehydro coenzyme F420-0 (R12648, EC 2.7.8.28). Catalysed by LPPG:FO 2-phospho-L-lactate transferase: cofD.
Dehydro coenzyme F420-0 <=> Coenzyme F420-0. Coenzyme F420-0 + FMN <=> Dehydro coenzyme F420-0 + Reduced FMN (R12720, EC 1.3.8.17). Catalysed by dehydro coenzyme F420 reductase / coenzyme F420-0:L-glutamate ligase / coenzyme F420-1:gamma-L-glutamate ligase: fbiB.
Pyruvate <=> Acetyl-CoA. Pyruvate + CoA + NAD+ <=> Acetyl-CoA + CO2 + NADH + H+ (R00209, EC 1.2.1.104). Catalysed by pyruvate dehydrogenase E1 component: aceE (MNVI_45110); dihydrolipoyl dehydrogenase: lpdC (MNVI_22580); pyruvate dehydrogenase E2 component (dihydrolipoyllysine-residue acetyltransferase): sucB (MNVI_44560).
Succinate semialdehyde <=> Succinate. Succinate semialdehyde + NAD+ + H2O <=> Succinate + NADH + H+ (R00713, EC 1.2.1.16). Catalysed by succinate-semialdehyde dehydrogenase / glutarate-semialdehyde dehydrogenase: gabD1, gabD2_1.
Succinate semialdehyde <=> Succinate. Succinate semialdehyde + NADP+ + H2O <=> Succinate + NADPH + H+ (R00714, EC 1.2.1.16, 1.2.1.79). Catalysed by succinate-semialdehyde dehydrogenase / glutarate-semialdehyde dehydrogenase: gabD1, gabD2_1.
(S)-3-Hydroxybutanoyl-CoA <=> Acetoacetyl-CoA. (S)-3-Hydroxybutanoyl-CoA + NADP+ <=> Acetoacetyl-CoA + NADPH + H+ (R01976, EC 1.1.1.157). Catalysed by 3-hydroxybutyryl-CoA dehydrogenase: fadB2.
Oxaloacetate <=> Phosphoenolpyruvate. GTP + Oxaloacetate <=> GDP + Phosphoenolpyruvate + CO2 (R00431, EC 4.1.1.32). Catalysed by phosphoenolpyruvate carboxykinase (GTP): pckG (MNVI_19310).
Oxaloacetate <=> Phosphoenolpyruvate. ITP + Oxaloacetate <=> IDP + Phosphoenolpyruvate + CO2 (R00726, EC 4.1.1.32). Catalysed by phosphoenolpyruvate carboxykinase (GTP): pckG.
L-Glutamate <=> L-Glutamine. 2 L-Glutamate + NADP+ <=> L-Glutamine + 2-Oxoglutarate + NADPH + H+ (R00114, EC 1.4.1.13). Catalysed by glutamate synthase (NADPH) large chain: gltB; glutamate synthase (NADPH) small chain: gltD.
L-Glutamate <=> 2-Oxoglutarate. L-Glutamate + NAD+ + H2O <=> 2-Oxoglutarate + Ammonia + NADH + H+ (R00243, EC 1.4.1.2). Catalysed by glutamate dehydrogenase: gdh (MNVI_02030).
2-Oxoglutarate <=> Succinyl-CoA. 2-Oxoglutarate + CoA + NAD+ <=> Succinyl-CoA + CO2 + NADH + H+ (R08549, EC 1.2.1.105). Catalysed by dihydrolipoyl dehydrogenase: lpdC; multifunctional 2-oxoglutarate metabolism enzyme: kgd (MNVI_04650).
L-Glutamate <=> 4-Aminobutanoate. L-Glutamate <=> 4-Aminobutanoate + CO2 (R00261, EC 4.1.1.15). Catalysed by glutamate decarboxylase: gadB (MNVI_26540).
4-Aminobutanoate <=> Succinate semialdehyde. 4-Aminobutanoate + 2-Oxoglutarate <=> Succinate semialdehyde + L-Glutamate (R01648, EC 2.6.1.19). Catalysed by 4-aminobutyrate aminotransferase / (S)-3-amino-2-methylpropionate transaminase / 5-aminovalerate transaminase: gabT.
L-Glutamate <=> L-Glutamyl-tRNA(Glu). tRNA(Glu) + L-Glutamate + ATP <=> L-Glutamyl-tRNA(Glu) + Diphosphate + AMP (R05578, EC 6.1.1.17). Catalysed by glutamyl-tRNA synthetase: gltX (MNVI_31410).
L-Glutamyl-tRNA(Glu) <=> (S)-4-Amino-5-oxopentanoate. L-Glutamyl-tRNA(Glu) + NADPH + H+ <=> (S)-4-Amino-5-oxopentanoate + tRNA(Glu) + NADP+ (R04109, EC 1.2.1.70). Catalysed by glutamyl-tRNA reductase: hemA (MNVI_23190).
(S)-4-Amino-5-oxopentanoate <=> 5-Aminolevulinate. 5-Aminolevulinate <=> (S)-4-Amino-5-oxopentanoate (R02272, EC 5.4.3.8). Catalysed by glutamate-1-semialdehyde 2,1-aminomutase: hemL (MNVI_23330).
5-Aminolevulinate <=> Porphobilinogen. 2 5-Aminolevulinate <=> Porphobilinogen + 2 H2O (R00036, EC 4.2.1.24). Catalysed by porphobilinogen synthase: hemB (MNVI_23220).
Porphobilinogen <=> Hydroxymethylbilane. 4 Porphobilinogen + H2O <=> Hydroxymethylbilane + 4 Ammonia (R00084, EC 2.5.1.61). Catalysed by hydroxymethylbilane synthase: hemC (MNVI_23200).
Hydroxymethylbilane <=> Uroporphyrinogen III. Hydroxymethylbilane <=> Uroporphyrinogen III + H2O (R03165, EC 4.2.1.75). Catalysed by uroporphyrinogen III methyltransferase / synthase: hemD (MNVI_23210).
Uroporphyrinogen III <=> Precorrin 2. 2 S-Adenosyl-L-methionine + Uroporphyrinogen III <=> 2 S-Adenosyl-L-homocysteine + Precorrin 2 (R03194, EC 2.1.1.107). Catalysed by uroporphyrin-III C-methyltransferase / precorrin-2 dehydrogenase / sirohydrochlorin ferrochelatase: cysG (MNVI_32770); uroporphyrinogen III methyltransferase / synthase: hemD.
Precorrin 2 <=> Sirohydrochlorin. Precorrin 2 + NAD+ <=> Sirohydrochlorin + NADH + H+ (R03947, EC 1.3.1.76). Catalysed by uroporphyrin-III C-methyltransferase / precorrin-2 dehydrogenase / sirohydrochlorin ferrochelatase: cysG.
Isocitrate <=> Glyoxylate. Isocitrate <=> Succinate + Glyoxylate (R00479, EC 4.1.3.1). Catalysed by isocitrate/methylisocitrate lyase: icl, aceA.
